Model Exported from COBRA Toolbox (h-escoffier/MetabolicMediaLibrary): Glycerophospholipid metabolism (part 1 of 3)
Organism: Homo sapiens
316 reactions and 164 genes.

- H2O + Acetylcholine -> H+ + Acetate + Choline in the extracellular. Acetylcholinesterase (EC 3.1.1.7), encoded by ACHE or ACHE. PMID 11283752, 1517212.
- H+ + NADPH + 1-Alkyldihydroxyacetone Phosphate -> NADP+ + O-Alkylglycerone Phosphate in the cytoplasm. Alkyl Glycerol Phosphate Reductase, no gene assigned. takes place on outer peroxisomal membrane NJ
- H+ + O-Alkylglycerone Phosphate + R Total 2 Position -> H2O + 1-Alkyl 2-Acylglycerol 3-Phosphate in the cytoplasm. Alkyl Glycerol Phosphate Acyltransferase, no gene assigned.
- H2O + 1-Alkyl 2-Acylglycerol 3-Phosphate -> Orthophosphate + 1-Alkyl 2-Acylglycerol in the cytoplasm. Alkyl Glycerol Phosphate Hydrolase, no gene assigned.
- 1-Alkyl 2-Acylglycerol + Cytidine-5'-Diphosphatecholine -> H2O + H+ + 1-Alkyl 2-Acylglycerol 3-Phosphocholine + Cytidine 5'-Monophosphate in the cytoplasm. Alkyl Acylglycerol Phosphocholine Transferase (EC 3.5.1.25), no gene assigned.
- H2O + 1-Alkyl 2-Acylglycerol 3-Phosphocholine -> H+ + R Total 2 Position + 1-Alkyl 2-Lysoglycerol 3-Phosphocholine in the cytoplasm. Phospholipase A2 (EC 2.7.1.137), no gene assigned. paf synthesis pathway NJ
- Acetyl Coenzyme A + 1-Alkyl 2-Lysoglycerol 3-Phosphocholine -> CoA + 1-Alkyl 2-Acteylglycerol 3-Phosphocholine in the cytoplasm. Alkyl Glycerol Phosphocholine Acetyl Transferase, no gene assigned.
- H2O + 1-Alkyl 2-Acteylglycerol 3-Phosphocholine -> H+ + Acetate + 1-Alkyl 2-Lysoglycerol 3-Phosphocholine in the cytoplasm. Platelet-Activating Factor Acetylhydrolase (EC 3.1.1.47), encoded by PAFAH2 or (PAFAH1B2 and PAFAH1B3) or (PAFAH1B2 and PAFAH1B3 and PAFAH1B1). PMID 7669037, 8028668, 8955149.
- H2O + 1-Alkyl 2-Lysoglycerol 3-Phosphocholine -> Choline + 1-Alkyl-Sn-Glycerol 3-Phosphate in the cytoplasm. RE3378C (EC 1.14.14.1), no gene assigned.
- Acetyl Coenzyme A + 1-Alkyl-Sn-Glycerol 3-Phosphate <-> CoA + 1-Alkyl-2-Acetyl-Sn-Glycerol 3-Phosphate in the cytoplasm. RE3039C, no gene assigned.
- H2O + 1-Alkyl-2-Acetyl-Sn-Glycerol 3-Phosphate <-> Orthophosphate + 1-Alkyl-2-Acetyl-Sn-Glycerol in the cytoplasm. Alkylacetylglycerophosphatase (EC 3.1.3.59), no gene assigned. PMID 8786821.
- Cytidine-5'-Diphosphatecholine + 1-Alkyl-2-Acetyl-Sn-Glycerol <-> Cytidine 5'-Monophosphate + 1-Alkyl 2-Acteylglycerol 3-Phosphocholine in the cytoplasm. CDP-Choline:1-Alkyl-2-Acetylglycerol Cholinephosphotransferase (EC 2.7.8.2), encoded by CHPT1 or CEPT1. KEGG R04321.
- Cytidine-5'-Diphosphate-Diacylglycerol + Myo-Inositol <-> H+ + Cytidine 5'-Monophosphate + 1-Phosphatidyl-1D-Myo-Inositol in the cytoplasm. Phosphatidylinositol Synthase (Homo Sapiens) (EC 2.7.8.11), encoded by CDIPT or CDIPT. PMID 2425833. NJ - reversibility of enzyme found in lit by NCD
- H2O + Cytidine-5'-Diphosphate-Glycerol <-> 2 H+ + Cytidine 5'-Monophosphate + Glycerol 3-Phosphate in the cytoplasm. CDPglycerol Phosphoglycerohydrolase (EC 2.3.1.15), no gene assigned. KEGG R00855.
- Cytidine-5'-Diphosphate-Ethanolamine + 1-Alkenyl-2-Acylglycerol <-> Cytidine 5'-Monophosphate + 1-Alkenyl 2-Acylglycerol 3-Phosphoethanolamine Plasmalogen in the cytoplasm. Ethanolaminephosphotransferase (EC 2.7.8.1), encoded by CEPT1 or SELENOI. KEGG R07384.
- H2O + 1-Alkenyl 2-Acylglycerol 3-Phosphoethanolamine Plasmalogen -> Ethanolamine + 2-Acyl-1-(1-Alkenyl)-Sn-Glycero-3-Phosphate in the cytoplasm. Phospholipase D (EC 3.1.4.4), encoded by PLD1 or PLD3 or PLD2 or PLD4. KEGG R07385.
- ATP + Ethanolamine -> H+ + ADP + Ethanolamine Phosphate in the cytoplasm. Ethanolamine Kinase (EC 2.7.1.82), encoded by CHKA or ETNK1 or CHKA or ETNK2 or CHKB.
- H2O + Ethanolamine Phosphate -> Orthophosphate + Ethanolamine in the cytoplasm. Ethanolamine Phosphate Phosphatase (EC 3.1.3.75), encoded by PHOSPHO1. PMID 15175005. no high energy phosphate compounds found associated w/ rxn NJ
- L-Serine + Phosphatidylethanolamine <-> Ethanolamine + Phosphatidylserine in the cytoplasm. Phosphatidylserine Synthase Homo Sapiens (EC 2.7.8.8), encoded by PTDSS2. phosphatidylethanolamine version as substrate NJ
- Ethanolamine -> Ammonium + Acetaldehyde in the cytoplasm. Ethanolamine Ammonia-Lyase (Acetaldehyde-Forming) (EC 4.3.1.7), no gene assigned. KEGG R00749.
- L-Serine + Phosphatidylcholine <-> Choline + Phosphatidylserine in the cytoplasm. Phosphatidylserine Synthase Homo Sapiens (EC 2.7.8.8), encoded by PTDSS1. phosphatidylcholine as substrate NJ
- Acetyl Coenzyme A + Choline <-> CoA + Acetylcholine in the cytoplasm. Choline O-Acetyltransferase (EC 2.3.1.6), encoded by CHAT or CHAT or CHAT or CHAT. PMID 10861222. rev by uniprot NJ
- H2O + Acetylcholine -> H+ + Acetate + Choline in the cytoplasm. Acetylcholinesterase (EC 3.1.1.7, 3.1.1.8), encoded by ACHE or BCHE.
- ATP + Choline -> H+ + ADP + Choline Phosphate in the cytoplasm. Choline Kinase (EC 2.7.1.32), encoded by CHKB or CHKA or CHKB or CHKA.
- H2O + Choline Phosphate -> Orthophosphate + Choline in the cytoplasm. Choline Phosphate Phosphatase (EC 3.1.3.75), encoded by PHOSPHO1. PMID 15175005. no high energy phosphate compounds found associated w/ rxn NJ
- H+ + Cytidine-5'-Triphosphate + Choline Phosphate -> Diphosphate + Cytidine-5'-Diphosphatecholine in the cytoplasm. Choline Phosphate Cytididyltransferase (EC 2.7.7.15), encoded by PCYT1A or PCYT1B.
- Cytidine-5'-Diphosphatecholine + Diglyceride -> H+ + Cytidine 5'-Monophosphate + Phosphatidylcholine in the cytoplasm. Choline Phosphotransferase (EC 2.7.8.11), encoded by CEPT1 or CHPT1.
- H2O + Phosphatidylcholine -> H+ + Phosphatidate + Choline in the cytoplasm. Choline Phosphatase (EC 3.1.4.4), encoded by PLD2 or PLD1. PMID 9395408, 9582313.
- H+ + Phosphatidate + Cytidine-5'-Triphosphate -> Diphosphate + Cytidine-5'-Diphosphate-Diacylglycerol in the cytoplasm. Phosphatidate Cytidylyltransferase (EC 2.7.7.41), encoded by CDS1 or CDS2. ER membrane - but on cytosolic surface NJ
- Cytidine-5'-Diphosphate-Diacylglycerol + Phosphatidylglycerol -> H+ + Cytidine 5'-Monophosphate + Cardiolipin in the cytoplasm. Cardiolipin Synthase (Homo Sapiens) (EC 2.3.1.21), encoded by CRLS1. PMID 10799718.
- Cytidine-5'-Diphosphate-Diacylglycerol + Glycerol 3-Phosphate -> H+ + Cytidine 5'-Monophosphate + Phosphatidyl Glycerol Phosphate in the cytoplasm. Phosphatidyl-CMP: Glycerophosphate Phosphatidyltransferase (EC 2.7.8.11), encoded by PGS1. PMID 10799718.
- H2O + Phosphatidyl Glycerol Phosphate -> Orthophosphate + Phosphatidylglycerol in the cytoplasm. Phosphatidylglycerol Phosphate Phosphatase (Homo Sapiens) (EC 3.1.3.27), encoded by PTPMT1. PMID 10799718.
- Diphosphate + Cytidine-5'-Diphosphate-Diacylglycerol <-> H+ + Cytidine-5'-Triphosphate + Phosphatidate-Ld-Pi-Pool in the cytoplasm. Phosphatidate Cytidylyltransferase (EC 2.7.7.41), encoded by CDS2 or CDS1. PMID 1330695, 9370329.
- H2O + Phosphatidate-Ld-Pi-Pool -> Orthophosphate + 1,2-Diacylglycerol-Ld-Pi-Pool in the cytoplasm. Phosphatidate Phosphatase (EC 3.1.3.4), encoded by PLPP1 or LPIN2 or PLPPR2 or PLPPR4 or PLPPR3 or LPIN3 or LPIN1 or PLPP2 or PLPP5 or PLPP3 or PLPP4. PMID 8403799, 9370313.
- H2O + 1,2-Diacylglycerol-Ld-Pi-Pool -> 1-Acylglycerol-Ld-Pi-Pool + Fatty-Acid-Ld-Pi-Pool in the cytoplasm. Triacylglycerol Lipase (EC 3.1.1.3), encoded by PNPLA4 or LIPE or PNPLA3 or LIPG or AADAC or DAGLA or DAGLB or PNLIPRP2 or LIPC or CEL or PNLIP or PNPLA2 or LIPF or PNLIPRP1 or PNLIPRP3. PMID 11812220, 15224187.
- ATP + 1-Acylglycerol-Ld-Pi-Pool -> H+ + ADP + 1-Acylglycerol-3P-Ld-Pi-Pool in the cytoplasm. Acylglycerol Kinase (EC 2.7.1.94), encoded by AGK.
- Acyl Coenzyme A-Ld-Pi-Pool + 1-Acylglycerol-3P-Ld-Pi-Pool -> CoA + Phosphatidate-Ld-Pi-Pool in the cytoplasm. 1-Acylglycerol-3-Phosphate O-Acyltransferase (EC 2.3.1.51), encoded by ABHD5 or AGPAT4 or MBOAT2 or AGPAT5 or AGPAT3 or AGPAT2 or MBOAT1 or LCLAT1 or AGPAT1 or AGPAT1 or AGPAT1 or AGPAT1 or AGPAT1 or AGPAT1 or AGPAT1. PMID 16620771.
- H2O + 1-Acylglycerol-Ld-Pi-Pool -> Glycerol + Fatty-Acid-Ld-Pi-Pool in the cytoplasm. Acylglycerol Lipase (EC 3.1.1.23), encoded by MGLL or ABHD12 or ABHD6. PMID 15272052, 8526865, 889853, 9341166.
- NADP+ + Glycerol <-> H+ + NADPH + D-Glyceraldehyde in the cytoplasm. Glycerol:NADP+ Oxidoreductase (EC 1.1.1.72), encoded by AKR1B1 or AKR1A1. PMID 11716357, 6753936, 6815419, 8916913, 9693960.
- ATP + Glycerol -> H+ + ADP + Glycerol 3-Phosphate in the cytoplasm. Glycerol Kinase (EC 2.7.1.30), encoded by GK or GK2 or GK or GK3.
- NAD+ + Glycerol 3-Phosphate <-> H+ + NADH + Dihydroxyacetone Phosphate in the cytoplasm. Glycerol-3-Phosphate Dehydrogenase (NAD) (EC 1.1.1.94), encoded by GPD1. PMID 11385633, 7772607. NAD-specific; see also G3PD2
- H2O + Dihydroxyacetone Phosphate -> Orthophosphate + Glycerone in the cytoplasm. Alkaline Phosphatase (EC 3.1.3.1), encoded by ALPI or ALPG or ALPL or ALPP. PMID 3042787. added for staph (SAB)
- H+ + NADPH + Dihydroxyacetone Phosphate -> NADP+ + Glycerol 3-Phosphate in the cytoplasm. Glycerol-3-Phosphate Dehydrogenase [NAD (P)+] (EC 1.1.1.94), encoded by GPD1. PMID 16460752.
- Lauroyl Coenzyme A + Glycerol 3-Phosphate -> CoA + 1-Dodecanoyl-Glycero-3-Phosphate in the cytoplasm. Glycerol-3-Phosphate 1-O-Acyltransferase (EC 2.3.1.15), encoded by GPAM or GPAT3 or GPAT4 or GPAT2. PMID 12573444, 17170135, 17389595.
- Glycerol 3-Phosphate + Tridecanoyl Coenzyme A -> CoA + 1-Tridecanoyl-Sn-Glycero-3-Phosphate (Ammonium Salt) in the cytoplasm. Glycerol-3-Phosphate 1-O-Acyltransferase (EC 2.3.1.15), encoded by GPAM or GPAT3 or GPAT4 or GPAT2. PMID 12573444, 17170135, 17389595.
- Myristoyl Coenzyme A + Glycerol 3-Phosphate -> CoA + 1-Tetradecanoyl-Sn-Glycero-3-Phosphate in the cytoplasm. Glycerol-3-Phosphate 1-O-Acyltransferase (EC 2.3.1.15), encoded by GPAM or GPAT3 or GPAT4 or GPAT2. PMID 12573444, 17170135, 17389595.
- Glycerol 3-Phosphate + 9E-Tetradecenoyl Coenzyme A -> CoA + 1-(9Z-Tetradecenoyl)-Glycero-3-Phosphate in the cytoplasm. Glycerol-3-Phosphate 1-O-Acyltransferase (EC 2.3.1.15), encoded by GPAM or GPAT3 or GPAT4 or GPAT2. PMID 12573444, 17170135, 17389595.
- 2 H+ + Glycerol 3-Phosphate + Cis-Myrist-7-Enoyl Coenzyme A -> CoA + 1-Acylglycerol-3P-7-Tetrade in the cytoplasm. Glycerol-3-Phosphate 1-O-Acyltransferase (EC 2.3.1.15), encoded by GPAM or GPAT3 or GPAT4 or GPAT2. PMID 12573444, 17170135, 17389595.
- Glycerol 3-Phosphate + 5Z-Tetradecenoyl Coenzyme A -> CoA + 1-Acylglycerol-3P-5-Tetrade in the cytoplasm. Glycerol-3-Phosphate 1-O-Acyltransferase (EC 2.3.1.15), encoded by GPAM or GPAT3 or GPAT4 or GPAT2. PMID 12573444, 17170135, 17389595.
- Pentadecanoyl Coenzyme A + Glycerol 3-Phosphate -> CoA + 1-Pentadecanoyl-Glycero-3-Phosphate in the cytoplasm. Glycerol-3-Phosphate 1-O-Acyltransferase (EC 2.3.1.15), encoded by GPAM or GPAT3 or GPAT4 or GPAT2. PMID 12573444, 17170135, 17389595.
- Glycerol 3-Phosphate + 7Z-Hexadecenoyl Coenzyme A -> CoA + 1-Acylglycerol-3P-7-Hexade in the cytoplasm. Glycerol-3-Phosphate 1-O-Acyltransferase (EC 2.3.1.15), encoded by GPAM or GPAT3 or GPAT4 or GPAT2. PMID 12573444, 17170135, 17389595.
- Heptadecanoyl Coenzyme A + Glycerol 3-Phosphate -> CoA + 1-Heptadecanoyl-Glycero-3-Phosphate in the cytoplasm. Glycerol-3-Phosphate 1-O-Acyltransferase (EC 2.3.1.15), encoded by GPAM or GPAT3 or GPAT4 or GPAT2. PMID 12573444, 17170135, 17389595.
- Glycerol 3-Phosphate + 10Z-Heptadecenoyl Coenzyme A -> CoA + 1-Acylglycerol-3P-10-Heptade in the cytoplasm. Glycerol-3-Phosphate 1-O-Acyltransferase (EC 2.3.1.15), encoded by GPAM or GPAT3 or GPAT4 or GPAT2. PMID 12573444, 17170135, 17389595.
- Glycerol 3-Phosphate + 9Z-Heptadecenoyl Coenzyme A -> CoA + 1-(9Z-Heptadecenoyl)-Sn-Glycero-3-Phosphate (Ammonium Salt) in the cytoplasm. Glycerol-3-Phosphate 1-O-Acyltransferase (EC 2.3.1.15), encoded by GPAM or GPAT3 or GPAT4 or GPAT2. PMID 12573444, 17170135, 17389595.
- Glycerol 3-Phosphate + 13Z-Octadecenoyl Coenzyme A -> CoA + 1-Acylglycerol-3P-13-Octade in the cytoplasm. Glycerol-3-Phosphate 1-O-Acyltransferase (EC 2.3.1.15), encoded by GPAM or GPAT3 or GPAT4 or GPAT2. PMID 12573444, 17170135, 17389595.
- Glycerol 3-Phosphate + 11Z-Octadecenoyl Coenzyme A -> CoA + 1-Acylglycerol-3P-Cis-Vac in the cytoplasm. Glycerol-3-Phosphate 1-O-Acyltransferase (EC 2.3.1.15), encoded by GPAM or GPAT3 or GPAT4 or GPAT2. PMID 12573444, 17170135, 17389595.
- Glycerol 3-Phosphate + 9E-Octadecenoic Acid -> CoA + 1-Acylglycerol-3P-9-Octade in the cytoplasm. Glycerol-3-Phosphate 1-O-Acyltransferase (EC 2.3.1.15), encoded by GPAM or GPAT3 or GPAT4 or GPAT2. PMID 12573444, 17170135, 17389595.
- Glycerol 3-Phosphate + 7Z-Octadecenoyl Coenzyme A -> CoA + 1-Acylglycerol-3P-7-Octade in the cytoplasm. Glycerol-3-Phosphate 1-O-Acyltransferase (EC 2.3.1.15), encoded by GPAM or GPAT3 or GPAT4 or GPAT2. PMID 12573444, 17170135, 17389595.
- (6Z,9Z)-Octadecadienoyl Coenzyme A + Glycerol 3-Phosphate -> CoA + 1-Acylglycerol-3P-6,9-Octa in the cytoplasm. Glycerol-3-Phosphate 1-O-Acyltransferase (EC 2.3.1.15), encoded by GPAM or GPAT3 or GPAT4 or GPAT2. PMID 12573444, 17170135, 17389595.
- Glycerol 3-Phosphate + Nonadecanoyl Coenzyme A -> CoA + 1-Nonadecanoyl-Glycero-3-Phosphate in the cytoplasm. Glycerol-3-Phosphate 1-O-Acyltransferase (EC 2.3.1.15), encoded by GPAM or GPAT3 or GPAT4 or GPAT2.
- Arachidoyl Coenzyme A + Glycerol 3-Phosphate -> CoA + 1-Eicosanoyl-Glycero-3-Phosphate in the cytoplasm. Glycerol-3-Phosphate 1-O-Acyltransferase (EC 2.3.1.15), encoded by GPAM or GPAT3 or GPAT4 or GPAT2. PMID 12573444, 17170135, 17389595.
- Glycerol 3-Phosphate + 13Z-Eicosenoyl Coenzyme A -> CoA + 1-Acylglycerol-3P-13-Eicose in the cytoplasm. Glycerol-3-Phosphate 1-O-Acyltransferase (EC 2.3.1.15), encoded by GPAM or GPAT3 or GPAT4 or GPAT2. PMID 12573444, 17170135, 17389595.
- Glycerol 3-Phosphate + 11Z-Eicosenoyl Coenzyme A -> CoA + 1-(11Z-Eicosenoyl)-Glycero-3-Phosphate in the cytoplasm. Glycerol-3-Phosphate 1-O-Acyltransferase (EC 2.3.1.15), encoded by GPAM or GPAT3 or GPAT4 or GPAT2. PMID 12573444, 17170135, 17389595.
- Glycerol 3-Phosphate + 9Z-Eicosenoyl Coenzyme A -> CoA + 1-Acylglycerol-3P-9-Eicose in the cytoplasm. Glycerol-3-Phosphate 1-O-Acyltransferase (EC 2.3.1.15), encoded by GPAM or GPAT3 or GPAT4 or GPAT2. PMID 12573444, 17170135, 17389595.
- Glycerol 3-Phosphate + 8Z,11Z-Eicosadienoyl Coenzyme A -> CoA + 1-Acylglycerol-3P-8,11-Eico in the cytoplasm. Glycerol-3-Phosphate 1-O-Acyltransferase (EC 2.3.1.15), encoded by GPAM or GPAT3 or GPAT4 or GPAT2. PMID 12573444, 17170135, 17389595.
- Glycerol 3-Phosphate + 5Z,8Z,11Z-Eicosatrienoyl Coenzyme A -> CoA + 1-Acylglycerol-3P-5,8,11-Eico in the cytoplasm. Glycerol-3-Phosphate 1-O-Acyltransferase (EC 2.3.1.15), encoded by GPAM or GPAT3 or GPAT4 or GPAT2. PMID 12573444, 17170135, 17389595.
- Glycerol 3-Phosphate + Heneicosanoyl Coenzyme A -> CoA + 1-Heneicosanoyl-Glycero-3-Phosphate in the cytoplasm. Glycerol-3-Phosphate 1-O-Acyltransferase (EC 2.3.1.15), encoded by GPAM or GPAT3 or GPAT4 or GPAT2.
- Glycerol 3-Phosphate + Docosanoyl Coenzyme A -> CoA + 1-Docosanoyl-Glycero-3-Phosphate in the cytoplasm. Glycerol-3-Phosphate 1-O-Acyltransferase (EC 2.3.1.15), encoded by GPAM or GPAT3 or GPAT4 or GPAT2. PMID 12573444, 17170135, 17389595.
- Glycerol 3-Phosphate + Docosenoyl Coenzyme A -> CoA + 1-Acylglycerol-3P-13-Docose in the cytoplasm. Glycerol-3-Phosphate 1-O-Acyltransferase (EC 2.3.1.15), encoded by GPAM or GPAT3 or GPAT4 or GPAT2. PMID 12573444, 17170135, 17389595.
- Glycerol 3-Phosphate + 11Z-Docosenoyl Coenzyme A -> CoA + 1-(11Z-Docosenoyl)-Glycero-3-Phosphate in the cytoplasm. Glycerol-3-Phosphate 1-O-Acyltransferase (EC 2.3.1.15), encoded by GPAM or GPAT3 or GPAT4 or GPAT2. PMID 12573444, 17170135, 17389595.
- Glycerol 3-Phosphate + Tricosanoyl Coenzyme A -> CoA + 1-Acylglycerol-3P-Trico in the cytoplasm. Glycerol-3-Phosphate 1-O-Acyltransferase (EC 2.3.1.15), encoded by GPAM or GPAT3 or GPAT4 or GPAT2. PMID 12573444, 17170135, 17389595.
- Tetracosanoyl Coenzyme A + Glycerol 3-Phosphate -> CoA + 1-Acylglycerol-3P-Tetraco in the cytoplasm. Glycerol-3-Phosphate 1-O-Acyltransferase (EC 2.3.1.15), encoded by GPAM or GPAT3 or GPAT4 or GPAT2. PMID 12573444, 17170135, 17389595.
- Cis-15-Tetracosenoyl Coenzyme A + Glycerol 3-Phosphate -> CoA + 1-Acylglycerol-3P-15-Tetra in the cytoplasm. Glycerol-3-Phosphate 1-O-Acyltransferase (EC 2.3.1.15), encoded by GPAM or GPAT3 or GPAT4 or GPAT2. PMID 12573444, 17170135, 17389595.
- Hexacosanoyl Coenzyme A + Glycerol 3-Phosphate -> CoA + 1-Acylglycerol-3P-Hexacosa in the cytoplasm. Glycerol-3-Phosphate 1-O-Acyltransferase (EC 2.3.1.15), encoded by GPAM or GPAT3 or GPAT4 or GPAT2. PMID 12573444, 17170135, 17389595.
- Glycerol 3-Phosphate + 17Z-Hexacosenoyl Coenzyme A -> CoA + 1-Acylglycerol-3P-Hexecose in the cytoplasm. Glycerol-3-Phosphate 1-O-Acyltransferase (EC 2.3.1.15), encoded by GPAM or GPAT3 or GPAT4 or GPAT2. PMID 12573444, 17170135, 17389595.
- Alpha-Linolenoyl Coenzyme A + Glycerol 3-Phosphate -> CoA + 1-(9Z,12Z,15Z-Octadecatrienoyl)-Glycero-3-Phosphate in the cytoplasm. Glycerol-3-Phosphate 1-O-Acyltransferase (EC 2.3.1.15), encoded by GPAM or GPAT3 or GPAT4 or GPAT2. PMID 12573444, 17170135, 17389595.
- Stearidonoyl Coenzyme A + Glycerol 3-Phosphate -> CoA + 1-(6Z,9Z,12Z,15Z-Octadecatetraenoyl)-Glycero-3-Phosphate in the cytoplasm. Glycerol-3-Phosphate 1-O-Acyltransferase (EC 2.3.1.15), encoded by GPAM or GPAT3 or GPAT4 or GPAT2. PMID 12573444, 17170135, 17389595.
- (8Z,11Z,14Z,17Z)-Eicosatetraenoyl Coenzyme A + Glycerol 3-Phosphate -> CoA + 1-Acylglycerol-3P-8,11,14,17-Eico in the cytoplasm. Glycerol-3-Phosphate 1-O-Acyltransferase (EC 2.3.1.15), encoded by GPAM or GPAT3 or GPAT4 or GPAT2. PMID 12573444, 17170135, 17389595.
- Eicosa-5,8,11,14,17-All-Cis-Pentaenoyl Coenzyme A + Glycerol 3-Phosphate -> CoA + 1-(5Z,8Z,11Z,14Z,17Z-Eicosapentaenoyl)-Glycero-3-Phosphate in the cytoplasm. Glycerol-3-Phosphate 1-O-Acyltransferase (EC 2.3.1.15), encoded by GPAM or GPAT3 or GPAT4 or GPAT2. PMID 12573444, 17170135, 17389595.
- Docosa-7,10,13,16,19-All-Cis-Pentaenoyl Coenzyme A + Glycerol 3-Phosphate -> CoA + 1-Acylglycerol-3P-7,10,13,16,19-Docosa in the cytoplasm. Glycerol-3-Phosphate 1-O-Acyltransferase (EC 2.3.1.15), encoded by GPAM or GPAT3 or GPAT4 or GPAT2. PMID 12573444, 17170135, 17389595.
- (9Z,12Z,15Z,18Z,21Z)-Tetracosapentaenoyl Coenzyme A + Glycerol 3-Phosphate -> CoA + 1-Acylglycerol-3P-9,12,15,18,21-Tetra in the cytoplasm. Glycerol-3-Phosphate 1-O-Acyltransferase (EC 2.3.1.15), encoded by GPAM or GPAT3 or GPAT4 or GPAT2. PMID 12573444, 17170135, 17389595.
- Tetracosa-6,9,12,15,18,21-All-Cis-Hexaenoyl Coenzyme A + Glycerol 3-Phosphate -> CoA + 1-Acylglycerol-3P-6,9,12,15,18,21-Tetra in the cytoplasm. Glycerol-3-Phosphate 1-O-Acyltransferase (EC 2.3.1.15), encoded by GPAM or GPAT3 or GPAT4 or GPAT2. PMID 12573444, 17170135, 17389595.
- Cervonyl Coenzyme A + Glycerol 3-Phosphate -> CoA + 1-(4Z,7Z,10Z,13Z,16Z,19Z-Docosahexaenoyl)-Glycero-3-Phosphate in the cytoplasm. Glycerol-3-Phosphate 1-O-Acyltransferase (EC 2.3.1.15), encoded by GPAM or GPAT3 or GPAT4 or GPAT2. PMID 12573444, 17170135, 17389595.
- Glycerol 3-Phosphate + 11Z,14Z,17Z-Eicosatrienoyl Coenzyme A -> CoA + 1-Acylglycerol-3P-11,14,17-Eico in the cytoplasm. Glycerol-3-Phosphate 1-O-Acyltransferase (EC 2.3.1.15), encoded by GPAM or GPAT3 or GPAT4 or GPAT2. PMID 12573444, 17170135, 17389595.
- Glycerol 3-Phosphate + 13Z,16Z,19Z-Docosatrienoyl Coenzyme A -> CoA + 1-Acylglycerol-3P-13,16,19-Doco in the cytoplasm. Glycerol-3-Phosphate 1-O-Acyltransferase (EC 2.3.1.15), encoded by GPAM or GPAT3 or GPAT4 or GPAT2. PMID 12573444, 17170135, 17389595.
- Glycerol 3-Phosphate + 10Z,13Z,16Z,19Z-Docosatetraenoyl Coenzyme A -> CoA + 1-Acylglycerol-3P-10,13,16,19-Doco in the cytoplasm. Glycerol-3-Phosphate 1-O-Acyltransferase (EC 2.3.1.15), encoded by GPAM or GPAT3 or GPAT4 or GPAT2. PMID 12573444, 17170135, 17389595.
- Glycerol 3-Phosphate + 12Z,15Z,18Z,21Z-Tetracosatetraenoyl Coenzyme A -> CoA + 1-Acylglycerol-3P-12,15,18,21-Tetra in the cytoplasm. Glycerol-3-Phosphate 1-O-Acyltransferase (EC 2.3.1.15), encoded by GPAM or GPAT3 or GPAT4 or GPAT2. PMID 12573444, 17170135, 17389595.
- Gamma-Linolenoyl Coenzyme A + Glycerol 3-Phosphate -> CoA + 1-(6Z,9Z,12Z-Octadecatrienoyl)-Glycero-3-Phosphate in the cytoplasm. Glycerol-3-Phosphate 1-O-Acyltransferase (EC 2.3.1.15), encoded by GPAM or GPAT3 or GPAT4 or GPAT2. PMID 12573444, 17170135, 17389595.
- Dihomo-Gamma-Linolenyl Coenzyme A + Glycerol 3-Phosphate -> CoA + 1-(8Z,11Z,14Z-Eicosatrienoyl)-Glycero-3-Phosphate in the cytoplasm. Glycerol-3-Phosphate 1-O-Acyltransferase (EC 2.3.1.15), encoded by GPAM or GPAT3 or GPAT4 or GPAT2. PMID 12573444, 17170135, 17389595.
- Adrenoyl Coenzyme A + Glycerol 3-Phosphate -> CoA + 1-(7Z,10Z,13Z,16Z-Docosatetraenoyl)-Glycero-3-Phosphate in the cytoplasm. Glycerol-3-Phosphate 1-O-Acyltransferase (EC 2.3.1.15), encoded by GPAM or GPAT3 or GPAT4 or GPAT2. PMID 12573444, 17170135, 17389595.
- (9Z,12Z,15Z,18Z)-Tetracosatetraenoyl Coenzyme A + Glycerol 3-Phosphate -> CoA + 1-Acylglycerol-3P-9,12,15,18-Tetraco in the cytoplasm. Glycerol-3-Phosphate 1-O-Acyltransferase (EC 2.3.1.15), encoded by GPAM or GPAT3 or GPAT4 or GPAT2. PMID 12573444, 17170135, 17389595.
- Tetracosa-6,9,12,15,18-All-Cis-Pentaenoyl Coenzyme A + Glycerol 3-Phosphate -> CoA + 1-Acylglycerol-3P-6,9,12,15,18-Tetraco in the cytoplasm. Glycerol-3-Phosphate 1-O-Acyltransferase (EC 2.3.1.15), encoded by GPAM or GPAT3 or GPAT4 or GPAT2. PMID 12573444, 17170135, 17389595.
- (4Z,7Z,10Z,13Z,16Z)-Docosapentaenoyl Coenzyme A + Glycerol 3-Phosphate -> CoA + 1-Acylglycerol-3P-4,7,10,13,16-Docosa in the cytoplasm. Glycerol-3-Phosphate 1-O-Acyltransferase (EC 2.3.1.15), encoded by GPAM or GPAT3 or GPAT4 or GPAT2. PMID 12573444, 17170135, 17389595.
- Dihydroxyacetone Phosphate + FADH2 -> FAD + Glycerol 3-Phosphate in the cytoplasm. Sn-Glycerol-3-Phosphate: (Acceptor) 2-Oxidoreductase (EC 1.1.5.3), encoded by GPD2. KEGG R00848.
- Glycerol 3-Phosphate + (11Z,14Z)-Icosadienoyl Coenzyme A -> CoA + 1-(11Z,14Z-Eicosadienoyl)-Glycero-3-Phosphate in the cytoplasm. Glycerol-3-Phosphate 1-O-Acyltransferase (EC 2.3.1.15), encoded by GPAM or GPAT3 or GPAT4 or GPAT2. PMID 12573444, 17170135, 17389595.
- Glycerol 3-Phosphate + 13Z,16Z-Docosadienoyl Coenzyme A -> CoA + 1-(13Z,16Z-Docosadienoyl)-Glycero-3-Phosphate in the cytoplasm. Glycerol-3-Phosphate 1-O-Acyltransferase (EC 2.3.1.15), encoded by GPAM or GPAT3 or GPAT4 or GPAT2. PMID 12573444, 17170135, 17389595.
- Glycerol 3-Phosphate + 10Z,13Z,16Z-Docosatrienoyl Coenzyme A -> 6 H+ + CoA + 1-Acylglycerol-3P-10,13,16-Docosa in the cytoplasm. Glycerol-3-Phosphate 1-O-Acyltransferase (EC 2.3.1.15), encoded by GPAM or GPAT3 or GPAT4 or GPAT2. PMID 12573444, 17170135, 17389595.
- H+ + Cytidine-5'-Triphosphate + N-Trimethyl-2-Aminoethylphosphonate -> Diphosphate + Cytidine-5'-Monophosphate-N-Trimethyl-2-Aminoethylphosphonate in the cytoplasm. Choline-Phosphate Cytidylyltransferase (EC 2.7.7.15), encoded by PCYT1B or PCYT1A.
- H+ + Cytidine-5'-Triphosphate + (2-Aminoethyl)Phosphonate -> Diphosphate + Cytidine-5'-Monophosphate-2-Aminoethylphosphonate in the cytoplasm. Ethanolamine-Phosphate Cytidylyltransferase (EC 2.7.7.14), encoded by PCYT2.
- H+ + Cytidine-5'-Triphosphate + Ethanolamine Phosphate -> Diphosphate + Cytidine-5'-Diphosphate-Ethanolamine in the cytoplasm. Phosphoethanolamine Cytidyltransferase (EC 2.7.7.14), encoded by PCYT2.
- H+ + 1-Alkyl 2-Acylglycerol + Cytidine-5'-Diphosphate-Ethanolamine -> H2O + Cytidine 5'-Monophosphate + 1-Alkyl 2-Acylglycerol 3-Phosphoethanolamine in the cytoplasm. Alkyl Acylglycerol Phosphoethanolamine Transferase, no gene assigned. see Harper's Biochemistry 'Metabolism of Acylglycerols and Sphingolipids' chapter currently charge imbalanced (+2) - charging of individual molecules consistent w/ known info at pH 7.4 NJ
- Oxygen + H+ + NADPH + 1-Alkyl 2-Acylglycerol 3-Phosphoethanolamine -> 2 H2O + NADP+ + 1-Alkenyl 2-Acylglycerol 3-Phosphoethanolamine Plasmalogen in the cytoplasm. Alkyl Acyl Glycerophosphoethanolamine Desaturase, no gene assigned.
- Cytidine-5'-Diphosphate-Ethanolamine + Diglyceride -> H+ + Cytidine 5'-Monophosphate + Phosphatidylethanolamine in the cytoplasm. Ethanolamine Phosphotransferase (EC 2.7.8.1), encoded by CEPT1.
- H2O + Phosphatidylethanolamine -> H+ + R Total 2 Position + 1-Oleoylglycerophosphoethanolamine (Delta 9) in the cytoplasm. Formation of 1-Oleoylglycerophosphoethanolamine (Delta 9) by Phospholipase A2 (EC 3.1.1.4), encoded by PLA2G6 or PLA2G2A or PLA2G6 or PLA2G3 or PLA2G4A or PLA2G12A or PLA2G5 or PLA2G2F or PLA2G4B or PLA2G4E. PMID 8171289. Hydrolysis of phosphatidylethanolamine by human pancreatic phospholipase A2.
- H2O + Phosphatidylethanolamine -> H+ + R Total 2 Position + 1-Palmitoylglycerophosphoethanolamine in the cytoplasm. Formation of 1-Palmitoylglycerophosphoethanolamine by Phospholipase A2 (EC 3.1.1.4), encoded by PLA2G6 or PLA2G2A or PLA2G6 or PLA2G3 or PLA2G4A or PLA2G12A or PLA2G5 or PLA2G2F or PLA2G4B or PLA2G4E. PMID 19570538, 18220755. Lysophopshatidyl-choline (LPC) is derived from polar surface phosphatidylcholine (PC) of lipoproteins or from cell membrane-derived PC as a result of phospholipase A2 (PLA2) [8,9]. There is also a phospholipase A1 (PLA1), which is able to cleave the sn-1 ester bond [10]. Appreciable amounts of LPC are either formed in plasma by endothelial lipase [10] or by lecithin-cholesterol acyltransferase (LCAT) secreted from the liver to catalyse the transfer of fatty acids, preferentially linoleate which is in sn-2 position of phosphatidylcholine, to free cholesterol in plasma for the formation of chole
- H2O + Phosphatidylethanolamine -> H+ + R Total 2 Position + 2-Linoleoylglycerophosphoethanolamine in the cytoplasm. Formation of 2-Linoleoylglycerophosphoethanolamine by Phospholipase A2 (EC 3.1.1.4), encoded by PLA2G6 or PLA2G2A or PLA2G6 or PLA2G3 or PLA2G4A or PLA2G12A or PLA2G5 or PLA2G2F or PLA2G4B or PLA2G4E. PMID 8171289. Hydrolysis of phosphatidylethanolamine by human pancreatic phospholipase A2.
- H2O + Phosphatidylethanolamine -> H+ + R Total 2 Position + 1-Arachidonoyl-Sn-Glycero-3-Phosphoethanolamine in the cytoplasm. Formation of 1-Arachidonoyl-Sn-Glycero-3-Phosphoethanolamine by Phospholipase A2 (EC 3.1.1.4), encoded by PLA2G6 or PLA2G2A or PLA2G6 or PLA2G3 or PLA2G4A or PLA2G12A or PLA2G5 or PLA2G2F or PLA2G4B or PLA2G4E. PMID 8171289. Hydrolysis of phosphatidylethanolamine by human pancreatic phospholipase A2.
- H2O + Phosphatidylethanolamine -> H+ + R Total 2 Position + 1-Eicosatrienoylglycerophosphoethanolamine (Delta 11, 14, 17), Lpe (20:3) in the cytoplasm. Formation of 1-Eicosatrienoylglycerophosphoethanolamine (Delta 11, 14, 17), Lpe (20:3) by Phospholipase A2 (EC 3.1.1.4), encoded by PLA2G6 or PLA2G2A or PLA2G6 or PLA2G3 or PLA2G4A or PLA2G12A or PLA2G5 or PLA2G2F or PLA2G4B or PLA2G4E. PMID 8171289. Hydrolysis of phosphatidylethanolamine by human pancreatic phospholipase A2.
- H2O + Phosphatidylethanolamine -> H+ + R Total 2 Position + 1-Docosahexenoylglyceroethanolamine (Delta 4, 7, 10, 13, 16, 19), Lpe (22:6) in the cytoplasm. Formation of 1-Docosahexenoylglyceroethanolamine (Delta 4, 7, 10, 13, 16, 19), Lpe (22:6) by Phospholipase A2 (EC 3.1.1.4), encoded by PLA2G6 or PLA2G2A or PLA2G6 or PLA2G3 or PLA2G4A or PLA2G12A or PLA2G5 or PLA2G2F or PLA2G4B or PLA2G4E. PMID 8171289. Hydrolysis of phosphatidylethanolamine by human pancreatic phospholipase A2.
- H2O + Phosphatidylethanolamine -> H+ + R Total 2 Position + 1-Docosatetraenoyglycerophosphoethanolamine (22:4, Delta 7, 10, 13, 16) in the cytoplasm. Formation of 1-Docosatetraenoyglycerophosphoethanolamine (22:4, Delta 7, 10, 13, 16) by Phospholipase A2 (EC 3.1.1.4), encoded by PLA2G6 or PLA2G2A or PLA2G6 or PLA2G3 or PLA2G4A or PLA2G12A or PLA2G5 or PLA2G2F or PLA2G4B or PLA2G4E. PMID 8171289. Hydrolysis of phosphatidylethanolamine by human pancreatic phospholipase A2.
- H2O + Phosphatidylethanolamine -> H+ + R Total 2 Position + 1-Dihomo-Linolenoylglycerophosphoethanolamine (20:3, Delta 8, 11, 14) in the cytoplasm. Formation of 1-Dihomo-Linolenoylglycerophosphoethanolamine (20:3, Delta 8, 11, 14) by Phospholipase A2 (EC 3.1.1.4), encoded by PLA2G6 or PLA2G2A or PLA2G6 or PLA2G3 or PLA2G4A or PLA2G12A or PLA2G5 or PLA2G2F or PLA2G4B or PLA2G4E. PMID 8171289. Hydrolysis of phosphatidylethanolamine by human pancreatic phospholipase A2.
- H2O + Phosphatidylethanolamine -> H+ + R Total 2 Position + 1-Didecanoylglycerophosphoethanolamine (C12:0 Pe) in the cytoplasm. Formation of 1-Didecanoylglycerophosphoethanolamine (C12:0 Pe) by Phospholipase A2 (EC 3.1.1.4), encoded by PLA2G6 or PLA2G2A or PLA2G6 or PLA2G3 or PLA2G4A or PLA2G12A or PLA2G5 or PLA2G2F or PLA2G4B or PLA2G4E. PMID 8171289. Hydrolysis of phosphatidylethanolamine by human pancreatic phospholipase A2.
- H2O + Phosphatidylethanolamine -> H+ + R Total 2 Position + 1-Myristoylglycerophosphoethanolamine (C14:0 Pe) in the cytoplasm. Formation of 1-Myristoylglycerophosphoethanolamine (C14:0 Pe) by Phospholipase A2 (EC 3.1.1.4), encoded by PLA2G6 or PLA2G2A or PLA2G6 or PLA2G3 or PLA2G4A or PLA2G12A or PLA2G5 or PLA2G2F or PLA2G4B or PLA2G4E. PMID 8171289. Hydrolysis of phosphatidylethanolamine by human pancreatic phospholipase A2.
- H2O + Phosphatidylethanolamine -> H+ + R Total 2 Position + 1-Hexadecenoylglycerophosphoethanolamine (C16:1 Pe, Delta 9) in the cytoplasm. Formation of 1-Hexadecenoylglycerophosphoethanolamine (C16:1 Pe, Delta 9) by Phospholipase A2 (EC 3.1.1.4), encoded by PLA2G6 or PLA2G2A or PLA2G6 or PLA2G3 or PLA2G4A or PLA2G12A or PLA2G5 or PLA2G2F or PLA2G4B or PLA2G4E. PMID 8171289. Hydrolysis of phosphatidylethanolamine by human pancreatic phospholipase A2.
- H2O + Phosphatidylethanolamine -> H+ + R Total 2 Position + 1-Tridecanoylglycerophosphoethanolamine (C13:0 Pe) in the cytoplasm. Formation of 1-Tridecanoylglycerophosphoethanolamine (C13:0 Pe) by Phospholipase A2 (EC 3.1.1.4), encoded by PLA2G6 or PLA2G2A or PLA2G6 or PLA2G3 or PLA2G4A or PLA2G12A or PLA2G5 or PLA2G2F or PLA2G4B or PLA2G4E. PMID 8171289. Hydrolysis of phosphatidylethanolamine by human pancreatic phospholipase A2.
- H2O + Phosphatidylethanolamine -> H+ + R Total 2 Position + 1-Pentadecanoylglycerophosphoethanolamine (C15:0 Pe) in the cytoplasm. Formation of 1-Pentadecanoylglycerophosphoethanolamine (C15:0 Pe) by Phospholipase A2 (EC 3.1.1.4), encoded by PLA2G6 or PLA2G2A or PLA2G6 or PLA2G3 or PLA2G4A or PLA2G12A or PLA2G5 or PLA2G2F or PLA2G4B or PLA2G4E. PMID 8171289. Hydrolysis of phosphatidylethanolamine by human pancreatic phospholipase A2.
- H2O + Phosphatidylethanolamine -> H+ + R Total 2 Position + 1-Heptadecanoylglycerophosphoethanolamine (C17:0 Pe) in the cytoplasm. Formation of 1-Heptadecanoylglycerophosphoethanolamine (C17:0 Pe) by Phospholipase A2 (EC 3.1.1.4), encoded by PLA2G6 or PLA2G2A or PLA2G6 or PLA2G3 or PLA2G4A or PLA2G12A or PLA2G5 or PLA2G2F or PLA2G4B or PLA2G4E. PMID 8171289. Hydrolysis of phosphatidylethanolamine by human pancreatic phospholipase A2.
- H2O + Phosphatidylethanolamine -> H+ + R Total 2 Position + 1-Linoleoylglycerophosphoethanolamine (Delta 9,12) in the cytoplasm. Formation of 1-Linoleoylglycerophosphoethanolamine (Delta 9, 12) by Phospholipase A2 (EC 3.1.1.4), encoded by PLA2G6 or PLA2G2A or PLA2G6 or PLA2G3 or PLA2G4A or PLA2G12A or PLA2G5 or PLA2G2F or PLA2G4B or PLA2G4E. PMID 8171289. Hydrolysis of phosphatidylethanolamine by human pancreatic phospholipase A2.
- 1-Phosphatidyl-1D-Myo-Inositol + Phosphatidylcholine + Phosphatidylethanolamine + Cholesterol + Phosphatidylserine + Sulfatide Galactocerebroside + Sphingomyelin -> Myelin Sheath in the cytoplasm. Formation of Myelin Sheath, no gene assigned.
- H2O + Phosphatidylethanolamine -> H+ + Ethanolamine + Phosphatidate-Ld-Pe-Pool in the cytoplasm. Phospholipase D (EC 3.1.4.4), encoded by PLD1 or PLD3 or PLD2 or PLD4. PMID 1869526.
- H2O + Phosphatidate-Ld-Pe-Pool -> Orthophosphate + 1,2-Diacylglycerol-Ld-Pe-Pool in the cytoplasm. Phosphatidate Phosphatase (EC 3.1.3.4), encoded by PLPP1 or LPIN2 or PLPPR2 or PLPPR4 or PLPPR3 or LPIN3 or LPIN1 or PLPP2 or PLPP5 or PLPP3 or PLPP4. PMID 8403799, 9370313.
- Cytidine-5'-Diphosphate-Ethanolamine + 1,2-Diacylglycerol-Ld-Pe-Pool -> H+ + Cytidine 5'-Monophosphate + Phosphatidylethanolamine in the cytoplasm. Ethanolaminephosphotransferase (EC 2.7.8.1), encoded by CEPT1 or SELENOI. PMID 17132865.
- H2O + Phosphatidylethanolamine -> H+ + 1-Acyl-Sn-Glycero-3-Phosphoethanolamine + Fatty-Acid-Ld-Pe-Pool in the cytoplasm. Phospholipase A2 (EC 3.1.1.4), encoded by PLA2G10 or PLA2G3 or PLA2G4C or PLA2G4A or PLA2G2D or PLA2G12A or PLA2G5 or PLA2G12B or PLA2G2F or PLA2G4D or PLB1 or PLA2G4F or JMJD7-PLA2G4B or PLA2G1B or PLAAT3 or PLA2G6 or PLA2G2C or PLA2G4E or PLA2G2A or PLA2G2E or PLA2G4B.
- H+ + Acyl Coenzyme A-Ld-Pe-Pool + 1-Acyl-Sn-Glycero-3-Phosphoethanolamine -> CoA + Phosphatidylethanolamine in the cytoplasm. 1-Acylglycerophosphocholine O-Acyltransferase (EC 2.3.1.23), encoded by LPCAT2 or LPCAT3 or LPCAT1 or LPCAT4. KEGG R04480.
- S-Adenosyl-L-Methionine + Phosphatidylethanolamine -> 2 H+ + S-Adenosyl-L-Homocysteine + Pe-Nme-Ld-Pool in the cytoplasm. S-Adenosyl-L-Methionine:Phosphatidylethanolamine N-Methyltransferase (EC 2.1.1.17), encoded by PEMT. KEGG R02056.
- S-Adenosyl-L-Methionine + Pe-Nme-Ld-Pool -> H+ + S-Adenosyl-L-Homocysteine + Phosphatidyl-N-Dimethylethanolamine in the cytoplasm. S-Adenosyl-L-Methionine:Phosphatidyl-N-Methylethanolamine N-Methyltransferase (EC 2.1.1.17), encoded by PEMT. PMID 12431977. KEGG R03424.
- S-Adenosyl-L-Methionine + Phosphatidyl-N-Dimethylethanolamine -> S-Adenosyl-L-Homocysteine + Phosphatidylcholine in the cytoplasm. S-Adenosyl-L-Methionine:Phosphatidyl-N-Dimethylethanolamine N-Methyltransferase (EC 2.1.1.17), encoded by PEMT. PMID 12431977. KEGG R01320.
- S-Adenosyl-L-Methionine + Ethanolamine Phosphate <-> H+ + S-Adenosyl-L-Homocysteine + N-Methylethanolaminium Phosphate in the cytoplasm. S-Adenosyl-L-Methionine:Ethanolamine-Phosphate N-Methyltransferase (EC 2.1.1.103), no gene assigned. PMID 2403362.
- H2O + Phosphatidylcholine -> H+ + R Total 2 Position + 1-Acyl-Sn-Glycero-3-Phosphocholine in the cytoplasm. Phospholipase A2 (EC 3.1.1.4), encoded by PLA2G6 or PLA2G2A or PLA2G6 or PLA2G3 or PLA2G4A or PLA2G12A or PLA2G5 or PLA2G2F or PLA2G4B or PLA2G4E. PMID 9272153, 9417066. phosphatidyl choline degradation NJ
- H2O + 1-Acyl-Sn-Glycero-3-Phosphocholine -> H+ + R Total + Glycerophosphocholine in the cytoplasm. Lysophospholipase, encoded by PLA2G4A or CLC or LGALS13. PMID 9430701. phosphatidyl choline degradation NJ
- H2O + Glycerophosphocholine -> H+ + Choline + Glycerol 2-Phosphate in the cytoplasm. Glycerophosphocholine Phosphodiesterase (EC 3.1.4.2), encoded by GPCPD1. PMID 182119, 3829393.
- H2O + Glycerophosphocholine -> H+ + Choline + Glycerol 3-Phosphate in the cytoplasm. Glycerophosphodiester Phosphodiesterase (Glycerophosphocholine) (EC 3.1.4.46), no gene assigned.
- H2O + Glycerophosphocholine -> H+ + Choline Phosphate + Glycerol in the cytoplasm. Sn-Glycero-3-Phosphocholine Cholinephosphohydrolase (EC 3.1.4.38), encoded by ENPP6. KEGG R02591.
- 1-Acyl-Sn-Glycero-3-Phosphocholine + Acyl Coenzyme A-Ld-Pc-Pool -> CoA + Phosphatidylcholine in the cytoplasm. Acyl Coenzyme A:1-Acyl-Sn-Glycero-3-Phosphocholine O-Acyltransferase (EC 2.3.1.23), encoded by LPCAT2 or LPCAT3 or LPCAT1 or LPCAT4. KEGG R01318.
- Phosphatidylcholine + N-Acylsphingosine -> Diglyceride + Sm (D18:1/14:0), Sphingomyelin in the cytoplasm. Sphingomyelin Synthase, Formation of Sm (D18:1/14:0) (EC 2.7.8.27), encoded by SGMS1 or SGMS2. Sphingomyelins are synthesized by the transfer of phosphorylcholine from phosphatidylcholine to a ceramide in a reaction catalyzed by sphingomyelin synthase.
- ATP + Diglyceride <-> H+ + ADP + Phosphatidate in the cytoplasm. Diacylglycerol Phosphate Kinase (Homo Sapiens) (EC 2.7.1.107), encoded by DGKI or DGKB or DGKZ or DGKH or DGKG or DGKB or DGKZ or DGKD or DGKA or DGKH or DGKE or DGKZ or DGKB or DGKD or DGKQ.
- H2O + Phosphatidylserine <-> H+ + Phosphatidate + L-Serine in the cytoplasm. Phospholipase D (EC 3.1.4.4), encoded by PLD2. PMID 11182251.
- Diglyceride + Acyl Coenzyme A-Ld-Tg3-Pool -> CoA + Triacylglycerol-Ld-Pool in the cytoplasm. Diacylglycerol O-Acyltransferase (EC 2.3.1.20, 2.3.1.22), encoded by DGAT2 or MOGAT3 or MOGAT1 or MOGAT2 or DGAT1. PMID 9789033.
- H2O + Triacylglycerol-Ld-Pool -> Diglyceride + Fatty-Acid-Ld-Tg3-Pool in the cytoplasm. Triacylglycerol Lipase (EC 3.1.1.3), encoded by PNPLA4 or LIPE or PNPLA3 or LIPG or AADAC or DAGLA or DAGLB or PNLIPRP2 or LIPC or CEL or PNLIP or PNPLA2 or LIPF or PNLIPRP1 or PNLIPRP3. PMID 11812220, 15224187.
- H2O + Diglyceride -> 1-Acylglycerol-Ld-Tg1-Pool + Fatty-Acid-Ld-Tg2-Pool in the cytoplasm. Triacylglycerol Lipase (EC 3.1.1.3), encoded by PNPLA4 or LIPE or PNPLA3 or LIPG or AADAC or DAGLA or DAGLB or PNLIPRP2 or LIPC or CEL or PNLIP or PNPLA2 or LIPF or PNLIPRP1 or PNLIPRP3. PMID 11812220, 15224187.
- O-Alkylglycerone Phosphate + Fatty-Acid-Ld-Tg2-Pool -> H2O + 1-Alkyl 2-Acylglycerol 3-Phosphate in the cytoplasm. HMR_7597, no gene assigned.
- H2O + ATP + 1-Acylglycerol-Ld-Tg1-Pool -> H+ + ADP + Orthophosphate + Monoacylglycerol 2 in the cytoplasm. Acylglycerol Kinase (EC 2.7.1.94), encoded by AGK. KEGG R02757.
- Orthophosphate + Monoacylglycerol 2 + Acyl Coenzyme A-Ld-Tg2-Pool -> CoA + Phosphatidate in the cytoplasm. 1-Acylglycerol-3-Phosphate O-Acyltransferase (EC 2.3.1.51), encoded by ABHD5 or AGPAT4 or MBOAT2 or AGPAT5 or AGPAT3 or AGPAT2 or MBOAT1 or LCLAT1 or AGPAT1 or AGPAT1 or AGPAT1 or AGPAT1 or AGPAT1 or AGPAT1 or AGPAT1. PMID 16620771.
- H2O + 1-Acylglycerol-Ld-Tg1-Pool -> Glycerol + Fatty-Acid-Ld-Tg1-Pool in the cytoplasm. Acylglycerol Lipase (EC 3.1.1.23), encoded by MGLL or ABHD12 or ABHD6. PMID 15272052, 8526865, 889853, 9341166.